ecModel (SysBioChalmers/EnzymeConstrained_humanModels): Reactions with no subsystem (part 1 of 5)
Organism: Homo sapiens
1978 reactions and 1978 genes.

1. prot_A1L3X0_exchange
   -> prot_A1L3X0  (extracellular)
   Genes: ELOVL7

2. prot_A2A3K4_exchange
   -> prot_A2A3K4  (extracellular)
   Genes: PTPDC1

3. prot_A2RU49_exchange
   -> prot_A2RU49  (extracellular)
   Genes: HYKK

4. prot_A5YM72_exchange
   -> prot_A5YM72  (extracellular)
   Genes: CARNS1

5. prot_A6NK58_exchange
   -> prot_A6NK58  (extracellular)
   Genes: LIPT2

6. prot_B0YJ81_exchange
   -> prot_B0YJ81  (extracellular)
   Genes: HACD1

7. prot_B5MD39_exchange
   -> prot_B5MD39  (extracellular)
   Genes: GGTLC3

8. prot_O00116_exchange
   -> prot_O00116  (extracellular)
   Genes: AGPS

9. prot_O00141_exchange
   -> prot_O00141  (extracellular)
   Genes: SGK1

10. prot_O00142_exchange
   -> prot_O00142  (extracellular)
   Genes: TK2

11. prot_O00154_exchange
   -> prot_O00154  (extracellular)
   Genes: ACOT7

12. prot_O00204_exchange
   -> prot_O00204  (extracellular)
   Genes: SULT2B1

13. prot_O00217_exchange
   -> prot_O00217  (extracellular)
   Genes: NDUFS8

14. prot_O00219_exchange
   -> prot_O00219  (extracellular)
   Genes: HAS3

15. prot_O00311_exchange
   -> prot_O00311  (extracellular)
   Genes: CDC7

16. prot_O00329_exchange
   -> prot_O00329  (extracellular)
   Genes: PIK3CD

17. prot_O00338_exchange
   -> prot_O00338  (extracellular)
   Genes: SULT1C2

18. prot_O00400_exchange
   -> prot_O00400  (extracellular)
   Genes: SLC33A1

19. prot_O00408_exchange
   -> prot_O00408  (extracellular)
   Genes: PDE2A

20. prot_O00411_exchange
   -> prot_O00411  (extracellular)
   Genes: POLRMT

21. prot_O00429_exchange
   -> prot_O00429  (extracellular)
   Genes: DNM1L

22. prot_O00443_exchange
   -> prot_O00443  (extracellular)
   Genes: PIK3C2A

23. prot_O00444_exchange
   -> prot_O00444  (extracellular)
   Genes: PLK4

24. prot_O00459_exchange
   -> prot_O00459  (extracellular)
   Genes: PIK3R2

25. prot_O00462_exchange
   -> prot_O00462  (extracellular)
   Genes: MANBA

26. prot_O00469_exchange
   -> prot_O00469  (extracellular)
   Genes: PLOD2

27. prot_O00483_exchange
   -> prot_O00483  (extracellular)
   Genes: COXFA4

28. prot_O00506_exchange
   -> prot_O00506  (extracellular)
   Genes: STK25

29. prot_O00519_exchange
   -> prot_O00519  (extracellular)
   Genes: FAAH

30. prot_O00743_exchange
   -> prot_O00743  (extracellular)
   Genes: PPP6C

31. prot_O00746_exchange
   -> prot_O00746  (extracellular)
   Genes: NME4

32. prot_O00748_exchange
   -> prot_O00748  (extracellular)
   Genes: CES2

33. prot_O00750_exchange
   -> prot_O00750  (extracellular)
   Genes: PIK3C2B

34. prot_O00754_exchange
   -> prot_O00754  (extracellular)
   Genes: MAN2B1

35. prot_O00763_exchange
   -> prot_O00763  (extracellular)
   Genes: ACACB

36. prot_O00764_exchange
   -> prot_O00764  (extracellular)
   Genes: PDXK

37. prot_O00767_exchange
   -> prot_O00767  (extracellular)
   Genes: SCD

38. prot_O14494_exchange
   -> prot_O14494  (extracellular)
   Genes: PLPP1

39. prot_O14495_exchange
   -> prot_O14495  (extracellular)
   Genes: PLPP3

40. prot_O14521_exchange
   -> prot_O14521  (extracellular)
   Genes: SDHD

41. prot_O14548_exchange
   -> prot_O14548  (extracellular)
   Genes: COX7A2L

42. prot_O14561_exchange
   -> prot_O14561  (extracellular)
   Genes: NDUFAB1

43. prot_O14578_exchange
   -> prot_O14578  (extracellular)
   Genes: CIT

44. prot_O14595_exchange
   -> prot_O14595  (extracellular)
   Genes: CTDSP2

45. prot_O14684_exchange
   -> prot_O14684  (extracellular)
   Genes: PTGES

46. prot_O14686_exchange
   -> prot_O14686  (extracellular)
   Genes: KMT2D

47. prot_O14717_exchange
   -> prot_O14717  (extracellular)
   Genes: TRDMT1

48. prot_O14730_exchange
   -> prot_O14730  (extracellular)
   Genes: RIOK3

49. prot_O14732_exchange
   -> prot_O14732  (extracellular)
   Genes: IMPA2

50. prot_O14733_exchange
   -> prot_O14733  (extracellular)
   Genes: MAP2K7

51. prot_O14734_exchange
   -> prot_O14734  (extracellular)
   Genes: ACOT8

52. prot_O14735_exchange
   -> prot_O14735  (extracellular)
   Genes: CDIPT

53. prot_O14757_exchange
   -> prot_O14757  (extracellular)
   Genes: CHEK1

54. prot_O14772_exchange
   -> prot_O14772  (extracellular)
   Genes: FPGT

55. prot_O14773_exchange
   -> prot_O14773  (extracellular)
   Genes: TPP1

56. prot_O14792_exchange
   -> prot_O14792  (extracellular)
   Genes: HS3ST1

57. prot_O14802_exchange
   -> prot_O14802  (extracellular)
   Genes: POLR3A

58. prot_O14832_exchange
   -> prot_O14832  (extracellular)
   Genes: PHYH

59. prot_O14841_exchange
   -> prot_O14841  (extracellular)
   Genes: OPLAH

60. prot_O14880_exchange
   -> prot_O14880  (extracellular)
   Genes: MGST3

61. prot_O14920_exchange
   -> prot_O14920  (extracellular)
   Genes: IKBKB

62. prot_O14936_exchange
   -> prot_O14936  (extracellular)
   Genes: CASK

63. prot_O14939_exchange
   -> prot_O14939  (extracellular)
   Genes: PLD2

64. prot_O14949_exchange
   -> prot_O14949  (extracellular)
   Genes: UQCRQ

65. prot_O14957_exchange
   -> prot_O14957  (extracellular)
   Genes: UQCR11

66. prot_O14965_exchange
   -> prot_O14965  (extracellular)
   Genes: AURKA

67. prot_O14975_exchange
   -> prot_O14975  (extracellular)
   Genes: SLC27A2

68. prot_O14976_exchange
   -> prot_O14976  (extracellular)
   Genes: GAK

69. prot_O14983_exchange
   -> prot_O14983  (extracellular)
   Genes: ATP2A1

70. prot_O15021_exchange
   -> prot_O15021  (extracellular)
   Genes: MAST4

71. prot_O15047_exchange
   -> prot_O15047  (extracellular)
   Genes: SETD1A

72. prot_O15056_exchange
   -> prot_O15056  (extracellular)
   Genes: SYNJ2

73. prot_O15067_exchange
   -> prot_O15067  (extracellular)
   Genes: PFAS

74. prot_O15111_exchange
   -> prot_O15111  (extracellular)
   Genes: CHUK

75. prot_O15120_exchange
   -> prot_O15120  (extracellular)
   Genes: AGPAT2

76. prot_O15121_exchange
   -> prot_O15121  (extracellular)
   Genes: DEGS1

77. prot_O15146_exchange
   -> prot_O15146  (extracellular)
   Genes: MUSK

78. prot_O15160_exchange
   -> prot_O15160  (extracellular)
   Genes: POLR1C

79. prot_O15194_exchange
   -> prot_O15194  (extracellular)
   Genes: CTDSPL

80. prot_O15217_exchange
   -> prot_O15217  (extracellular)
   Genes: GSTA4

81. prot_O15228_exchange
   -> prot_O15228  (extracellular)
   Genes: GNPAT

82. prot_O15239_exchange
   -> prot_O15239  (extracellular)
   Genes: NDUFA1

83. prot_O15254_exchange
   -> prot_O15254  (extracellular)
   Genes: ACOX3

84. prot_O15264_exchange
   -> prot_O15264  (extracellular)
   Genes: MAPK13

85. prot_O15269_exchange
   -> prot_O15269  (extracellular)
   Genes: SPTLC1

86. prot_O15270_exchange
   -> prot_O15270  (extracellular)
   Genes: SPTLC2

87. prot_O15294_exchange
   -> prot_O15294  (extracellular)
   Genes: OGT

88. prot_O15297_exchange
   -> prot_O15297  (extracellular)
   Genes: PPM1D

89. prot_O15305_exchange
   -> prot_O15305  (extracellular)
   Genes: ENSG00000140650

90. prot_O15318_exchange
   -> prot_O15318  (extracellular)
   Genes: POLR3G

91. prot_O15327_exchange
   -> prot_O15327  (extracellular)
   Genes: INPP4B

92. prot_O15342_exchange
   -> prot_O15342  (extracellular)
   Genes: ATP6V0E1

93. prot_O15355_exchange
   -> prot_O15355  (extracellular)
   Genes: PPM1G

94. prot_O15357_exchange
   -> prot_O15357  (extracellular)
   Genes: INPPL1

95. prot_O15382_exchange
   -> prot_O15382  (extracellular)
   Genes: BCAT2

96. prot_O15460_exchange
   -> prot_O15460  (extracellular)
   Genes: P4HA2

97. prot_O15466_exchange
   -> prot_O15466  (extracellular)
   Genes: ST8SIA5

98. prot_O15488_exchange
   -> prot_O15488  (extracellular)
   Genes: GYG2

99. prot_O15498_exchange
   -> prot_O15498  (extracellular)
   Genes: YKT6

100. prot_O15504_exchange
   -> prot_O15504  (extracellular)
   Genes: NUP42

101. prot_O15514_exchange
   -> prot_O15514  (extracellular)
   Genes: POLR2D

102. prot_O15530_exchange
   -> prot_O15530  (extracellular)
   Genes: PDPK1

103. prot_O43172_exchange
   -> prot_O43172  (extracellular)
   Genes: PRPF4

104. prot_O43174_exchange
   -> prot_O43174  (extracellular)
   Genes: CYP26A1

105. prot_O43175_exchange
   -> prot_O43175  (extracellular)
   Genes: PHGDH

106. prot_O43181_exchange
   -> prot_O43181  (extracellular)
   Genes: NDUFS4

107. prot_O43187_exchange
   -> prot_O43187  (extracellular)
   Genes: IRAK2

108. prot_O43252_exchange
   -> prot_O43252  (extracellular)
   Genes: PAPSS1

109. prot_O43283_exchange
   -> prot_O43283  (extracellular)
   Genes: MAP3K13

110. prot_O43286_exchange
   -> prot_O43286  (extracellular)
   Genes: B4GALT5

111. prot_O43292_exchange
   -> prot_O43292  (extracellular)
   Genes: GPAA1

112. prot_O43293_exchange
   -> prot_O43293  (extracellular)
   Genes: DAPK3

113. prot_O43306_exchange
   -> prot_O43306  (extracellular)
   Genes: ADCY6

114. prot_O43314_exchange
   -> prot_O43314  (extracellular)
   Genes: PPIP5K2

115. prot_O43318_exchange
   -> prot_O43318  (extracellular)
   Genes: MAP3K7

116. prot_O43353_exchange
   -> prot_O43353  (extracellular)
   Genes: RIPK2

117. prot_O43426_exchange
   -> prot_O43426  (extracellular)
   Genes: SYNJ1

118. prot_O43463_exchange
   -> prot_O43463  (extracellular)
   Genes: SUV39H1

119. prot_O43488_exchange
   -> prot_O43488  (extracellular)
   Genes: AKR7A2

120. prot_O43505_exchange
   -> prot_O43505  (extracellular)
   Genes: B4GAT1

121. prot_O43520_exchange
   -> prot_O43520  (extracellular)
   Genes: ATP8B1

122. prot_O43529_exchange
   -> prot_O43529  (extracellular)
   Genes: CHST10

123. prot_O43570_exchange
   -> prot_O43570  (extracellular)
   Genes: CA12

124. prot_O43674_exchange
   -> prot_O43674  (extracellular)
   Genes: NDUFB5

125. prot_O43676_exchange
   -> prot_O43676  (extracellular)
   Genes: NDUFB3

126. prot_O43677_exchange
   -> prot_O43677  (extracellular)
   Genes: NDUFC1

127. prot_O43678_exchange
   -> prot_O43678  (extracellular)
   Genes: NDUFA2

128. prot_O43683_exchange
   -> prot_O43683  (extracellular)
   Genes: BUB1

129. prot_O43688_exchange
   -> prot_O43688  (extracellular)
   Genes: PLPP2

130. prot_O43708_exchange
   -> prot_O43708  (extracellular)
   Genes: GSTZ1

131. prot_O43741_exchange
   -> prot_O43741  (extracellular)
   Genes: PRKAB2

132. prot_O43747_exchange
   -> prot_O43747  (extracellular)
   Genes: AP1G1

133. prot_O43766_exchange
   -> prot_O43766  (extracellular)
   Genes: LIAS

134. prot_O43776_exchange
   -> prot_O43776  (extracellular)
   Genes: NARS1

135. prot_O43781_exchange
   -> prot_O43781  (extracellular)
   Genes: DYRK3

136. prot_O43820_exchange
   -> prot_O43820  (extracellular)
   Genes: HYAL3

137. prot_O43822_exchange
   -> prot_O43822  (extracellular)
   Genes: CFAP410

138. prot_O43837_exchange
   -> prot_O43837  (extracellular)
   Genes: IDH3B

139. prot_O43865_exchange
   -> prot_O43865  (extracellular)
   Genes: AHCYL1

140. prot_O43909_exchange
   -> prot_O43909  (extracellular)
   Genes: EXTL3

141. prot_O43920_exchange
   -> prot_O43920  (extracellular)
   Genes: NDUFS5

142. prot_O43924_exchange
   -> prot_O43924  (extracellular)
   Genes: PDE6D

143. prot_O60218_exchange
   -> prot_O60218  (extracellular)
   Genes: AKR1B10

144. prot_O60243_exchange
   -> prot_O60243  (extracellular)
   Genes: HS6ST1

145. prot_O60266_exchange
   -> prot_O60266  (extracellular)
   Genes: ADCY3

146. prot_O60285_exchange
   -> prot_O60285  (extracellular)
   Genes: NUAK1

147. prot_O60307_exchange
   -> prot_O60307  (extracellular)
   Genes: MAST3

148. prot_O60312_exchange
   -> prot_O60312  (extracellular)
   Genes: ATP10A

149. prot_O60331_exchange
   -> prot_O60331  (extracellular)
   Genes: PIP5K1C

150. prot_O60346_exchange
   -> prot_O60346  (extracellular)
   Genes: PHLPP1

151. prot_O60427_exchange
   -> prot_O60427  (extracellular)
   Genes: FADS1

152. prot_O60476_exchange
   -> prot_O60476  (extracellular)
   Genes: MAN1A2

153. prot_O60488_exchange
   -> prot_O60488  (extracellular)
   Genes: ACSL4

154. prot_O60503_exchange
   -> prot_O60503  (extracellular)
   Genes: ADCY9

155. prot_O60512_exchange
   -> prot_O60512  (extracellular)
   Genes: B4GALT3

156. prot_O60513_exchange
   -> prot_O60513  (extracellular)
   Genes: B4GALT4

157. prot_O60547_exchange
   -> prot_O60547  (extracellular)
   Genes: GMDS

158. prot_O60566_exchange
   -> prot_O60566  (extracellular)
   Genes: BUB1B

159. prot_O60568_exchange
   -> prot_O60568  (extracellular)
   Genes: PLOD3

160. prot_O60658_exchange
   -> prot_O60658  (extracellular)
   Genes: PDE8A

161. prot_O60671_exchange
   -> prot_O60671  (extracellular)
   Genes: RAD1

162. prot_O60673_exchange
   -> prot_O60673  (extracellular)
   Genes: REV3L

163. prot_O60674_exchange
   -> prot_O60674  (extracellular)
   Genes: JAK2

164. prot_O60701_exchange
   -> prot_O60701  (extracellular)
   Genes: UGDH

165. prot_O60725_exchange
   -> prot_O60725  (extracellular)
   Genes: ICMT

166. prot_O60729_exchange
   -> prot_O60729  (extracellular)
   Genes: CDC14B

167. prot_O60733_exchange
   -> prot_O60733  (extracellular)
   Genes: PLA2G6

168. prot_O60762_exchange
   -> prot_O60762  (extracellular)
   Genes: DPM1

169. prot_O60825_exchange
   -> prot_O60825  (extracellular)
   Genes: PFKFB2

170. prot_O60906_exchange
   -> prot_O60906  (extracellular)
   Genes: SMPD2

171. prot_O60909_exchange
   -> prot_O60909  (extracellular)
   Genes: B4GALT2

172. prot_O60911_exchange
   -> prot_O60911  (extracellular)
   Genes: CTSV

173. prot_O75061_exchange
   -> prot_O75061  (extracellular)
   Genes: DNAJC6

174. prot_O75063_exchange
   -> prot_O75063  (extracellular)
   Genes: FAM20B

175. prot_O75106_exchange
   -> prot_O75106  (extracellular)
   Genes: AOC2

176. prot_O75116_exchange
   -> prot_O75116  (extracellular)
   Genes: ROCK2

177. prot_O75147_exchange
   -> prot_O75147  (extracellular)
   Genes: OBSL1

178. prot_O75185_exchange
   -> prot_O75185  (extracellular)
   Genes: ATP2C2

179. prot_O75191_exchange
   -> prot_O75191  (extracellular)
   Genes: XYLB

180. prot_O75192_exchange
   -> prot_O75192  (extracellular)
   Genes: PEX11A

181. prot_O75223_exchange
   -> prot_O75223  (extracellular)
   Genes: GGCT

182. prot_O75251_exchange
   -> prot_O75251  (extracellular)
   Genes: NDUFS7

183. prot_O75306_exchange
   -> prot_O75306  (extracellular)
   Genes: NDUFS2

184. prot_O75319_exchange
   -> prot_O75319  (extracellular)
   Genes: DUSP11

185. prot_O75348_exchange
   -> prot_O75348  (extracellular)
   Genes: ATP6V1G1

186. prot_O75354_exchange
   -> prot_O75354  (extracellular)
   Genes: ENTPD6

187. prot_O75355_exchange
   -> prot_O75355  (extracellular)
   Genes: ENTPD3

188. prot_O75356_exchange
   -> prot_O75356  (extracellular)
   Genes: ENTPD5

189. prot_O75365_exchange
   -> prot_O75365  (extracellular)
   Genes: PTP4A3

190. prot_O75380_exchange
   -> prot_O75380  (extracellular)
   Genes: NDUFS6

191. prot_O75385_exchange
   -> prot_O75385  (extracellular)
   Genes: ULK1

192. prot_O75390_exchange
   -> prot_O75390  (extracellular)
   Genes: CS

193. prot_O75414_exchange
   -> prot_O75414  (extracellular)
   Genes: NME6

194. prot_O75417_exchange
   -> prot_O75417  (extracellular)
   Genes: POLQ

195. prot_O75438_exchange
   -> prot_O75438  (extracellular)
   Genes: NDUFB1

196. prot_O75460_exchange
   -> prot_O75460  (extracellular)
   Genes: ERN1

197. prot_O75489_exchange
   -> prot_O75489  (extracellular)
   Genes: NDUFS3

198. prot_O75509_exchange
   -> prot_O75509  (extracellular)
   Genes: TNFRSF21

199. prot_O75521_exchange
   -> prot_O75521  (extracellular)
   Genes: ECI2

200. prot_O75575_exchange
   -> prot_O75575  (extracellular)
   Genes: CRCP

201. prot_O75582_exchange
   -> prot_O75582  (extracellular)
   Genes: RPS6KA5

202. prot_O75600_exchange
   -> prot_O75600  (extracellular)
   Genes: GCAT

203. prot_O75608_exchange
   -> prot_O75608  (extracellular)
   Genes: LYPLA1

204. prot_O75676_exchange
   -> prot_O75676  (extracellular)
   Genes: RPS6KA4

205. prot_O75688_exchange
   -> prot_O75688  (extracellular)
   Genes: PPM1B

206. prot_O75694_exchange
   -> prot_O75694  (extracellular)
   Genes: NUP155

207. prot_O75716_exchange
   -> prot_O75716  (extracellular)
   Genes: STK16

208. prot_O75752_exchange
   -> prot_O75752  (extracellular)
   Genes: B3GALNT1

209. prot_O75828_exchange
   -> prot_O75828  (extracellular)
   Genes: CBR3

210. prot_O75844_exchange
   -> prot_O75844  (extracellular)
   Genes: ZMPSTE24

211. prot_O75845_exchange
   -> prot_O75845  (extracellular)
   Genes: SC5D

212. prot_O75874_exchange
   -> prot_O75874  (extracellular)
   Genes: IDH1

213. prot_O75891_exchange
   -> prot_O75891  (extracellular)
   Genes: ALDH1L1

214. prot_O75907_exchange
   -> prot_O75907  (extracellular)
   Genes: DGAT1

215. prot_O75911_exchange
   -> prot_O75911  (extracellular)
   Genes: DHRS3

216. prot_O75936_exchange
   -> prot_O75936  (extracellular)
   Genes: BBOX1

217. prot_O75947_exchange
   -> prot_O75947  (extracellular)
   Genes: ATP5PD

218. prot_O75962_exchange
   -> prot_O75962  (extracellular)
   Genes: TRIO

219. prot_O75964_exchange
   -> prot_O75964  (extracellular)
   Genes: ATP5MG

220. prot_O76062_exchange
   -> prot_O76062  (extracellular)
   Genes: TM7SF2

221. prot_O76083_exchange
   -> prot_O76083  (extracellular)
   Genes: PDE9A

222. prot_O94766_exchange
   -> prot_O94766  (extracellular)
   Genes: B3GAT3

223. prot_O94768_exchange
   -> prot_O94768  (extracellular)
   Genes: STK17B

224. prot_O94777_exchange
   -> prot_O94777  (extracellular)
   Genes: DPM2

225. prot_O94804_exchange
   -> prot_O94804  (extracellular)
   Genes: STK10

226. prot_O94806_exchange
   -> prot_O94806  (extracellular)
   Genes: PRKD3

227. prot_O94808_exchange
   -> prot_O94808  (extracellular)
   Genes: GFPT2

228. prot_O94921_exchange
   -> prot_O94921  (extracellular)
   Genes: CDK14

229. prot_O94923_exchange
   -> prot_O94923  (extracellular)
   Genes: GLCE

230. prot_O94925_exchange
   -> prot_O94925  (extracellular)
   Genes: GLS

231. prot_O95059_exchange
   -> prot_O95059  (extracellular)
   Genes: RPP14

232. prot_O95139_exchange
   -> prot_O95139  (extracellular)
   Genes: NDUFB6

233. prot_O95167_exchange
   -> prot_O95167  (extracellular)
   Genes: NDUFA3

234. prot_O95168_exchange
   -> prot_O95168  (extracellular)
   Genes: NDUFB4

235. prot_O95169_exchange
   -> prot_O95169  (extracellular)
   Genes: NDUFB8

236. prot_O95178_exchange
   -> prot_O95178  (extracellular)
   Genes: NDUFB2

237. prot_O95278_exchange
   -> prot_O95278  (extracellular)
   Genes: EPM2A

238. prot_O95292_exchange
   -> prot_O95292  (extracellular)
   Genes: VAPB

239. prot_O95298_exchange
   -> prot_O95298  (extracellular)
   Genes: NDUFC2

240. prot_O95299_exchange
   -> prot_O95299  (extracellular)
   Genes: NDUFA10

241. prot_O95336_exchange
   -> prot_O95336  (extracellular)
   Genes: PGLS

242. prot_O95340_exchange
   -> prot_O95340  (extracellular)
   Genes: PAPSS2

243. prot_O95372_exchange
   -> prot_O95372  (extracellular)
   Genes: LYPLA2

244. prot_O95382_exchange
   -> prot_O95382  (extracellular)
   Genes: MAP3K6

245. prot_O95394_exchange
   -> prot_O95394  (extracellular)
   Genes: PGM3

246. prot_O95395_exchange
   -> prot_O95395  (extracellular)
   Genes: GCNT3

247. prot_O95427_exchange
   -> prot_O95427  (extracellular)
   Genes: PIGN

248. prot_O95455_exchange
   -> prot_O95455  (extracellular)
   Genes: TGDS

249. prot_O95470_exchange
   -> prot_O95470  (extracellular)
   Genes: SGPL1

250. prot_O95477_exchange
   -> prot_O95477  (extracellular)
   Genes: ABCA1

251. prot_O95479_exchange
   -> prot_O95479  (extracellular)
   Genes: H6PD

252. prot_O95544_exchange
   -> prot_O95544  (extracellular)
   Genes: NADK

253. prot_O95573_exchange
   -> prot_O95573  (extracellular)
   Genes: ACSL3

254. prot_O95602_exchange
   -> prot_O95602  (extracellular)
   Genes: POLR1A

255. prot_O95674_exchange
   -> prot_O95674  (extracellular)
   Genes: CDS2

256. prot_O95677_exchange
   -> prot_O95677  (extracellular)
   Genes: EYA4

257. prot_O95747_exchange
   -> prot_O95747  (extracellular)
   Genes: OXSR1

258. prot_O95749_exchange
   -> prot_O95749  (extracellular)
   Genes: GGPS1

259. prot_O95819_exchange
   -> prot_O95819  (extracellular)
   Genes: MAP4K4

260. prot_O95822_exchange
   -> prot_O95822  (extracellular)
   Genes: MLYCD

261. prot_O95835_exchange
   -> prot_O95835  (extracellular)
   Genes: LATS1

262. prot_O95848_exchange
   -> prot_O95848  (extracellular)
   Genes: NUDT14

263. prot_O95861_exchange
   -> prot_O95861  (extracellular)
   Genes: BPNT1

264. prot_O95864_exchange
   -> prot_O95864  (extracellular)
   Genes: FADS2

265. prot_O95989_exchange
   -> prot_O95989  (extracellular)
   Genes: NUDT3

266. prot_O95992_exchange
   -> prot_O95992  (extracellular)
   Genes: CH25H

267. prot_O95998_exchange
   -> prot_O95998  (extracellular)
   Genes: IL18BP

268. prot_O96000_exchange
   -> prot_O96000  (extracellular)
   Genes: NDUFB10

269. prot_O96007_exchange
   -> prot_O96007  (extracellular)
   Genes: MOCS2

270. prot_O96013_exchange
   -> prot_O96013  (extracellular)
   Genes: PAK4

271. prot_O96017_exchange
   -> prot_O96017  (extracellular)
   Genes: CHEK2

272. prot_O96024_exchange
   -> prot_O96024  (extracellular)
   Genes: B3GALT4

273. prot_O96028_exchange
   -> prot_O96028  (extracellular)
   Genes: NSD2

274. prot_P00156_exchange
   -> prot_P00156  (extracellular)
   Genes: MT-CYB

275. prot_P00338_exchange
   -> prot_P00338  (extracellular)
   Genes: LDHA

276. prot_P00352_exchange
   -> prot_P00352  (extracellular)
   Genes: ALDH1A1

277. prot_P00367_exchange
   -> prot_P00367  (extracellular)
   Genes: GLUD1

278. prot_P00374_exchange
   -> prot_P00374  (extracellular)
   Genes: DHFR

279. prot_P00387_exchange
   -> prot_P00387  (extracellular)
   Genes: CYB5R3

280. prot_P00390_exchange
   -> prot_P00390  (extracellular)
   Genes: GSR

281. prot_P00395_exchange
   -> prot_P00395  (extracellular)
   Genes: MT-CO1

282. prot_P00403_exchange
   -> prot_P00403  (extracellular)
   Genes: MT-CO2

283. prot_P00414_exchange
   -> prot_P00414  (extracellular)
   Genes: MT-CO3

284. prot_P00441_exchange
   -> prot_P00441  (extracellular)
   Genes: SOD1

285. prot_P00491_exchange
   -> prot_P00491  (extracellular)
   Genes: PNP

286. prot_P00492_exchange
   -> prot_P00492  (extracellular)
   Genes: HPRT1

287. prot_P00505_exchange
   -> prot_P00505  (extracellular)
   Genes: GOT2

288. prot_P00519_exchange
   -> prot_P00519  (extracellular)
   Genes: ABL1

289. prot_P00533_exchange
   -> prot_P00533  (extracellular)
   Genes: EGFR

290. prot_P00558_exchange
   -> prot_P00558  (extracellular)
   Genes: PGK1

291. prot_P00568_exchange
   -> prot_P00568  (extracellular)
   Genes: AK1

292. prot_P00813_exchange
   -> prot_P00813  (extracellular)
   Genes: ADA

293. prot_P00846_exchange
   -> prot_P00846  (extracellular)
   Genes: MT-ATP6

294. prot_P00918_exchange
   -> prot_P00918  (extracellular)
   Genes: CA2

295. prot_P00966_exchange
   -> prot_P00966  (extracellular)
   Genes: ASS1

296. prot_P02652_exchange
   -> prot_P02652  (extracellular)
   Genes: APOA2

297. prot_P02794_exchange
   -> prot_P02794  (extracellular)
   Genes: FTH1

298. prot_P03886_exchange
   -> prot_P03886  (extracellular)
   Genes: MT-ND1

299. prot_P03891_exchange
   -> prot_P03891  (extracellular)
   Genes: MT-ND2

300. prot_P03897_exchange
   -> prot_P03897  (extracellular)
   Genes: MT-ND3

301. prot_P03901_exchange
   -> prot_P03901  (extracellular)
   Genes: MT-ND4L

302. prot_P03905_exchange
   -> prot_P03905  (extracellular)
   Genes: MT-ND4

303. prot_P03915_exchange
   -> prot_P03915  (extracellular)
   Genes: MT-ND5

304. prot_P03923_exchange
   -> prot_P03923  (extracellular)
   Genes: MT-ND6

305. prot_P03928_exchange
   -> prot_P03928  (extracellular)
   Genes: MT-ATP8

306. prot_P04035_exchange
   -> prot_P04035  (extracellular)
   Genes: HMGCR

307. prot_P04040_exchange
   -> prot_P04040  (extracellular)
   Genes: CAT

308. prot_P04049_exchange
   -> prot_P04049  (extracellular)
   Genes: RAF1

309. prot_P04062_exchange
   -> prot_P04062  (extracellular)
   Genes: GBA1

310. prot_P04066_exchange
   -> prot_P04066  (extracellular)
   Genes: FUCA1

311. prot_P04075_exchange
   -> prot_P04075  (extracellular)
   Genes: ALDOA

312. prot_P04179_exchange
   -> prot_P04179  (extracellular)
   Genes: SOD2

313. prot_P04180_exchange
   -> prot_P04180  (extracellular)
   Genes: LCAT

314. prot_P04181_exchange
   -> prot_P04181  (extracellular)
   Genes: OAT

315. prot_P04183_exchange
   -> prot_P04183  (extracellular)
   Genes: TK1

316. prot_P04406_exchange
   -> prot_P04406  (extracellular)
   Genes: GAPDH

317. prot_P04424_exchange
   -> prot_P04424  (extracellular)
   Genes: ASL

318. prot_P04626_exchange
   -> prot_P04626  (extracellular)
   Genes: ERBB2

319. prot_P04798_exchange
   -> prot_P04798  (extracellular)
   Genes: CYP1A1

320. prot_P04818_exchange
   -> prot_P04818  (extracellular)
   Genes: TYMS

321. prot_P04843_exchange
   -> prot_P04843  (extracellular)
   Genes: RPN1

322. prot_P04844_exchange
   -> prot_P04844  (extracellular)
   Genes: RPN2

323. prot_P05023_exchange
   -> prot_P05023  (extracellular)
   Genes: ATP1A1

324. prot_P05026_exchange
   -> prot_P05026  (extracellular)
   Genes: ATP1B1

325. prot_P05091_exchange
   -> prot_P05091  (extracellular)
   Genes: ALDH2

326. prot_P05165_exchange
   -> prot_P05165  (extracellular)
   Genes: PCCA

327. prot_P05166_exchange
   -> prot_P05166  (extracellular)
   Genes: PCCB

328. prot_P05177_exchange
   -> prot_P05177  (extracellular)
   Genes: CYP1A2

329. prot_P05181_exchange
   -> prot_P05181  (extracellular)
   Genes: CYP2E1

330. prot_P05187_exchange
   -> prot_P05187  (extracellular)
   Genes: ALPP

331. prot_P05413_exchange
   -> prot_P05413  (extracellular)
   Genes: FABP3

332. prot_P05423_exchange
   -> prot_P05423  (extracellular)
   Genes: POLR3D

333. prot_P05496_exchange
   -> prot_P05496  (extracellular)
   Genes: ATP5MC1

334. prot_P06132_exchange
   -> prot_P06132  (extracellular)
   Genes: UROD

335. prot_P06133_exchange
   -> prot_P06133  (extracellular)
   Genes: UGT2B4

336. prot_P06213_exchange
   -> prot_P06213  (extracellular)
   Genes: INSR

337. prot_P06241_exchange
   -> prot_P06241  (extracellular)
   Genes: FYN

338. prot_P06280_exchange
   -> prot_P06280  (extracellular)
   Genes: GLA

339. prot_P06493_exchange
   -> prot_P06493  (extracellular)
   Genes: CDK1

340. prot_P06576_exchange
   -> prot_P06576  (extracellular)
   Genes: ATP5F1B

341. prot_P06733_exchange
   -> prot_P06733  (extracellular)
   Genes: ENO1

342. prot_P06737_exchange
   -> prot_P06737  (extracellular)
   Genes: PYGL

343. prot_P06744_exchange
   -> prot_P06744  (extracellular)
   Genes: GPI

344. prot_P06746_exchange
   -> prot_P06746  (extracellular)
   Genes: POLB

345. prot_P06865_exchange
   -> prot_P06865  (extracellular)
   Genes: HEXA

346. prot_P07099_exchange
   -> prot_P07099  (extracellular)
   Genes: EPHX1

347. prot_P07195_exchange
   -> prot_P07195  (extracellular)
   Genes: LDHB

348. prot_P07203_exchange
   -> prot_P07203  (extracellular)
   Genes: GPX1

349. prot_P07311_exchange
   -> prot_P07311  (extracellular)
   Genes: ACYP1

350. prot_P07333_exchange
   -> prot_P07333  (extracellular)
   Genes: CSF1R

351. prot_P07339_exchange
   -> prot_P07339  (extracellular)
   Genes: CTSD

352. prot_P07602_exchange
   -> prot_P07602  (extracellular)
   Genes: PSAP

353. prot_P07686_exchange
   -> prot_P07686  (extracellular)
   Genes: HEXB

354. prot_P07711_exchange
   -> prot_P07711  (extracellular)
   Genes: CTSL

355. prot_P07738_exchange
   -> prot_P07738  (extracellular)
   Genes: BPGM

356. prot_P07741_exchange
   -> prot_P07741  (extracellular)
   Genes: APRT

357. prot_P07814_exchange
   -> prot_P07814  (extracellular)
   Genes: EPRS1

358. prot_P07858_exchange
   -> prot_P07858  (extracellular)
   Genes: CTSB

359. prot_P07902_exchange
   -> prot_P07902  (extracellular)
   Genes: GALT

360. prot_P07919_exchange
   -> prot_P07919  (extracellular)
   Genes: UQCRH

361. prot_P07947_exchange
   -> prot_P07947  (extracellular)
   Genes: YES1

362. prot_P07948_exchange
   -> prot_P07948  (extracellular)
   Genes: LYN

363. prot_P07954_exchange
   -> prot_P07954  (extracellular)
   Genes: FH

364. prot_P08069_exchange
   -> prot_P08069  (extracellular)
   Genes: IGF1R

365. prot_P08236_exchange
   -> prot_P08236  (extracellular)
   Genes: GUSB

366. prot_P08237_exchange
   -> prot_P08237  (extracellular)
   Genes: PFKM

367. prot_P08243_exchange
   -> prot_P08243  (extracellular)
   Genes: ASNS

368. prot_P08294_exchange
   -> prot_P08294  (extracellular)
   Genes: SOD3

369. prot_P08397_exchange
   -> prot_P08397  (extracellular)
   Genes: HMBS

370. prot_P08559_exchange
   -> prot_P08559  (extracellular)
   Genes: PDHA1

371. prot_P08574_exchange
   -> prot_P08574  (extracellular)
   Genes: CYC1

372. prot_P08581_exchange
   -> prot_P08581  (extracellular)
   Genes: MET

373. prot_P08684_exchange
   -> prot_P08684  (extracellular)
   Genes: CYP3A4

374. prot_P08842_exchange
   -> prot_P08842  (extracellular)
   Genes: STS

375. prot_P09104_exchange
   -> prot_P09104  (extracellular)
   Genes: ENO2

376. prot_P09110_exchange
   -> prot_P09110  (extracellular)
   Genes: ACAA1

377. prot_P09172_exchange
   -> prot_P09172  (extracellular)
   Genes: DBH

378. prot_P09211_exchange
   -> prot_P09211  (extracellular)
   Genes: GSTP1

379. prot_P09417_exchange
   -> prot_P09417  (extracellular)
   Genes: QDPR

380. prot_P09467_exchange
   -> prot_P09467  (extracellular)
   Genes: FBP1

381. prot_P09488_exchange
   -> prot_P09488  (extracellular)
   Genes: GSTM1

382. prot_P09543_exchange
   -> prot_P09543  (extracellular)
   Genes: CNP

383. prot_P09601_exchange
   -> prot_P09601  (extracellular)
   Genes: HMOX1

384. prot_P09619_exchange
   -> prot_P09619  (extracellular)
   Genes: PDGFRB

385. prot_P09622_exchange
   -> prot_P09622  (extracellular)
   Genes: DLD

386. prot_P09668_exchange
   -> prot_P09668  (extracellular)
   Genes: CTSH

387. prot_P09669_exchange
   -> prot_P09669  (extracellular)
   Genes: COX6C

388. prot_P09848_exchange
   -> prot_P09848  (extracellular)
   Genes: LCT

389. prot_P09884_exchange
   -> prot_P09884  (extracellular)
   Genes: POLA1

390. prot_P09917_exchange
   -> prot_P09917  (extracellular)
   Genes: ALOX5

391. prot_P09960_exchange
   -> prot_P09960  (extracellular)
   Genes: LTA4H

392. prot_P09972_exchange
   -> prot_P09972  (extracellular)
   Genes: ALDOC

393. prot_P0C869_exchange
   -> prot_P0C869  (extracellular)
   Genes: PLA2G4B

394. prot_P0CG30_exchange
   -> prot_P0CG30  (extracellular)
   Genes: GSTT2B

395. prot_P0DMM9_exchange
   -> prot_P0DMM9  (extracellular)
   Genes: SULT1A3

396. prot_P0DMN0_exchange
   -> prot_P0DMN0  (extracellular)
   Genes: SULT1A4

397. prot_P0DP23_exchange
   -> prot_P0DP23  (extracellular)
   Genes: CALM1

398. prot_P0DP24_exchange
   -> prot_P0DP24  (extracellular)
   Genes: CALM2

399. prot_P0DP25_exchange
   -> prot_P0DP25  (extracellular)
   Genes: CALM3

400. prot_P10176_exchange
   -> prot_P10176  (extracellular)
   Genes: COX8A